871571.3 (emmamglass/ProbioticsAndWomensHealth): Aminobenzoate degradation
Organism: Mobiluncus mulieris ATCC 35239
4 reactions and 6 genes.
The model file names no subsystems; reactions are grouped by the subsystem or pathway that their identifiers have in BiGG, VMH, KEGG or MetaCyc, so a group may be only a fragment of its pathway.
Identifiers like pstg:E8M01_18255 are KEGG genes, often of other species, which seem to stand in for this genome's matching genes.

- Vanillin + H2O + NAD ⇌ Vanillate + NADH + 2 H+ in the cytosol. vanillin:NAD oxidoreductase (EC 1.2.1.67), encoded by pstg:E8M01_18255 or phr:C6569_00880.
- Benzoyl phosphate + H2O → Benzoate + Phosphate + H+ in the cytosol. Benzoyl phosphate phosphohydrolase (EC 3.6.1.7), encoded by pecq:AD017_30410.
- 4-Nitrophenyl phosphate + H2O ⇌ PNP + Phosphate in the cytosol. 4-Nitrophenylphosphatase (EC 3.1.3.1, 3.1.3.2, 3.1.3.41), encoded by aaci:ASQ49_15465.
- Benzamide + H2O → NH3 + Benzoate in the cytosol. Acylamide aminohydrolase (EC 3.5.1.4), encoded by vei:Veis_0353 or lagg:B0E33_10030.